One subsystem of Holdemania_filiformis_VPI_J1_31B_1_DSM_12042 (TobyL98/RP2_gutFBA), a genome-scale metabolic model of Holdemania filiformis: 19 reactions and 16 genes.

reaction | equation | compartment | EC | gene rule | PMID
1,4-beta-D-Glucan glucohydrolase | H2O + cellobiose -> 2 D-glucose | cytosol | 3.2.1.21, 3.2.1.74 | 545696.5.peg.1030 or 545696.5.peg.709 or (545696.5.peg.976 and 545696.5.peg.977 and 545696.5.peg.978) or (545696.5.peg.991 and 545696.5.peg.992) | -
beta-glucosidase (methyl-alpha-D-glucoside) | H2O + alpha-Methyl-D-glucoside <-> D-glucose + methanol | cytosol | - | 545696.5.peg.1030 or 545696.5.peg.709 or (545696.5.peg.976 and 545696.5.peg.977 and 545696.5.peg.978) or (545696.5.peg.991 and 545696.5.peg.992) | -
beta-glucosidase | H2O + beta-Methylglucoside <-> D-glucose + methanol | cytosol | - | 545696.5.peg.1030 or 545696.5.peg.709 or (545696.5.peg.976 and 545696.5.peg.977 and 545696.5.peg.978) or (545696.5.peg.991 and 545696.5.peg.992) | -
1,4-beta-D-Glucan glucohydrolase, reversible | H2O + cellobiose <-> 2 beta D-glucose | cytosol | - | 545696.5.peg.1030 or 545696.5.peg.709 or (545696.5.peg.976 and 545696.5.peg.977 and 545696.5.peg.978) or (545696.5.peg.991 and 545696.5.peg.992) | -
Maltodextrin glucosidase (dextrin) | 5 H2O + Dextrin -> 6 D-glucose | cytosol | - | 545696.5.peg.3379 | -
beta-fructofuranosidase | H2O + Sucrose 6-phosphate -> D-Glucose 6-phosphate + D-Fructose | cytosol | 3.2.1.26 | 545696.5.peg.3195 | -
Isomaltose 6-alpha-D-glucanohydrolase | H2O + Isomaltose, Brachiose -> 2 D-glucose | cytosol | - | 545696.5.peg.3379 | -
maltose-6-phosphate hydrolase | H2O + Maltose 6-phosphate -> D-Glucose 6-phosphate + D-glucose | cytosol | - | 545696.5.peg.2164 or 545696.5.peg.3246 | -
Maltodextrin glucosidase (maltoheptaose) | H2O + maltoheptaose -> D-glucose + Maltohexaose | cytosol | 3.2.1.20 | 545696.5.peg.3379 | -
Maltodextrin glucosidase (maltohexaose) | H2O + Maltohexaose -> D-glucose + maltopentaose | cytosol | 3.2.1.20 | 545696.5.peg.3379 | -
Maltodextrin glucosidase (maltopentaose) | H2O + maltopentaose -> D-glucose + Maltotetraose | cytosol | 3.2.1.20, 3.2.1.74 | 545696.5.peg.3379 | -
Maltodextrin glucosidase (maltotetraose) | H2O + Maltotetraose -> D-glucose + maltotriose | cytosol | - | 545696.5.peg.3379 | -
Maltodextrin glucosidase (maltotriose) | H2O + maltotriose -> D-glucose + Maltose | cytosol | 3.2.1.20 | 545696.5.peg.3379 | -
alpha-glucosidase | H2O + Maltose -> 2 D-glucose | cytosol | 3.2.1.20 | 545696.5.peg.3379 | -
maltose O-acetyltransferase | Acetyl-CoA + Maltose <-> CoA + Acetyl-maltose | cytosol | 2.3.1.79 | 545696.5.peg.1853 | -
maltose trehalose isomerase | Trehalose <-> Maltose | cytosol | 5.4.99.16 | 545696.5.peg.445 | -
Glucose-1-phosphate cytidylyltransferase (EC 2.7.7.33) | H+ + CTP + D-Glucose 1-phosphate <-> Diphosphate + CDPglucose | cytosol | - | 545696.5.peg.2296 | -
Glycogen phosphorylase | H+ + phosphate + Glycogen <-> D-Glucose 1-phosphate + glycogen(n-1) | cytosol | - | 545696.5.peg.245 | -
Glycogen synthase ADPGlc | glycogen(n-1) + ADP alpha-D-glucoside(2-) <-> ADP + Glycogen | cytosol | - | 545696.5.peg.261 | -

Subsystem: Starch and sucrose metabolism